BT (cumbof/muODE): myo-inositol biosynthesis
Organism: an organism or community that the file does not name
4 reactions and 1 gene.

1. 1D-myo-inositol-3-phosphate lyase (isomerizing) (rxn05072_c0), EC 5.5.1.4
   D-glucose-6-phosphate ⇌ Inositol 3-phosphate  (cytosol)
   Genes: CP092641_1_4261

2. 1D-myo-inositol-3-phosphate lyase (isomerizing) (rxn15668_c0), EC 5.5.1.4
   6-O-phosphonato-alpha-D-glucopyranose ⇌ Inositol 3-phosphate  (cytosol)
   Genes: CP092641_1_4261

3. 1D-myo-inositol-3-phosphate lyase (isomerizing) (rxn15669_c0), EC 5.5.1.4
   beta-D-Glucose 6-phosphate ⇌ Inositol 3-phosphate  (cytosol)
   Genes: CP092641_1_4261

4. myo-Inositol Synthesis (rxn33927_c0), EC 5.5.1.4
   H2O + D-glucose-6-phosphate → Phosphate + L-Inositol  (cytosol)
   Genes: CP092641_1_4261